Fructose and mannose metabolism in Mycobacterium massiliense str. GO 06
Subsystem of Path2Models BMID000000142760, a genome-scale metabolic model of Mycobacterium massiliense str. GO 06. It holds 11 reactions and 9 genes.
The model assigns no subsystems; reactions are grouped by the KEGG pathway of their KEGG reaction, so a group may be only a fragment of its pathway. Arrows are two-way because the pipeline did not curate directions.

1. D-fructose-1,6-bisphosphate D-glyceraldehyde-3-phosphate-lyase (glycerone-phosphate-forming) (MNXR2184_i), EC 4.1.2.13
   D-fructofuranose 1,6-bisphosphate(4-) <-> D-glyceraldehyde 3-phosphate + glycerone phosphate  (intracellular)
   Genes: MYCMA_2367

2. D-glyceraldehyde-3-phosphate aldose-ketose-isomerase (MNXR5115_i), EC 5.3.1.1
   glycerone phosphate <-> D-glyceraldehyde 3-phosphate  (intracellular)
   Genes: MYCMA_1518

3. D-Fructose 1-phosphate D-glyceraldehyde-3-phosphate-lyase (MNXR2185_i), EC 4.1.2.13
   D-glyceraldehyde + glycerone phosphate <-> D-fructofuranose 1-phosphate(2-)  (intracellular)
   Genes: MYCMA_2367

4. L-Fuculose-1-phosphate lactaldehyde-lyase (MNXR2194_i), EC 4.1.2.17
   (S)-lactaldehyde + glycerone phosphate <-> L-fuculose 1-phosphate(2-)  (intracellular)
   Genes: MYCMA_0556

5. ATP:D-fructose-6-phosphate 1-phosphotransferase (MNXR39694_i), EC 2.7.1.11
   H(+) + D-fructofuranose 1,6-bisphosphate(4-) + ADP <-> ATP + beta-D-fructofuranose 6-phosphate(2-)  (intracellular)
   Genes: MYCMA_1838 or MYCMA_0669

6. D-Fructose-1,6-bisphosphate 1-phosphohydrolase (MNXR39683_i), EC 3.1.3.11
   H2O + D-fructofuranose 1,6-bisphosphate(4-) <-> beta-D-fructofuranose 6-phosphate(2-) + phosphate  (intracellular)
   Genes: MYCMA_0669 or MYCMA_1838

7. D-mannose-6-phosphate aldose-ketose-isomerase (MNXR35641_i), EC 5.3.1.8
   beta-D-fructofuranose 6-phosphate(2-) <-> D-mannopyranose 6-phosphate(2-)  (intracellular)
   Genes: MYCMA_1976

8. D-mannose 6-phosphate 1,6-phosphomutase (MNXR4351_i), EC 5.4.2.8
   alpha-D-mannose 1-phosphate(2-) <-> D-mannopyranose 6-phosphate(2-)  (intracellular)
   Genes: MYCMA_1977 or MYCMA_2013

9. diphosphate:D-fructose-6-phosphate 1-phosphotransferase (MNXR39690_i), EC 2.7.1.90
   H(+) + D-fructofuranose 1,6-bisphosphate(4-) + phosphate <-> diphosphate(3-) + beta-D-fructofuranose 6-phosphate(2-)  (intracellular)
   Genes: MYCMA_0669 or MYCMA_1838

10. GTP:alpha-D-mannose-1-phosphate guanylyltransferase (MNXR3412_i), EC 2.7.7.13
   H(+) + GTP + alpha-D-mannose 1-phosphate(2-) <-> diphosphate(3-) + GDP-alpha-D-mannose  (intracellular)
   Genes: MYCMA_1980

11. GDP:D-mannose-1-phosphate guanylyltransferase (MNXR55693_i), EC 2.7.7.22
   H(+) + GDP-alpha-D-mannose + phosphate <-> H(+) + GDP(2-) + alpha-D-mannose 1-phosphate(2-)  (intracellular)
   Genes: MYCMA_1980